One subsystem of AGORA2 Enterococcus faecium TX0082, a genome-scale metabolic model of Enterococcus faecium TX0082, version 2.01: 22 reactions and 28 genes.

reaction | equation | compartment | EC | gene rule | PMID
5-Formyltetrahydrofolate:L-glutamate N-formiminotransferase | 5-formyltetrahydrofolate(2-) + L-glutamate <-> proton + N-Formyl-L-glutamate + 5,6,7,8-Tetrahydrofolate | cytosol | - | WP_002287372.1 or HMPREF9522_RS11855 | -
Dihydrofolate Reductase | 7,8-Dihydrofolate + proton + Nicotinamide adenine dinucleotide phosphate - reduced <-> Nicotinamide adenine dinucleotide phosphate + 5,6,7,8-Tetrahydrofolate | cytosol | 1.5.1.3 | 749520.3.1224_12.peg or 749520.3.1663_12.peg or 749520.3.2665_12.peg or 749520.3.97_12.peg | -
TetrahydrofolateL-glutamate gamma-ligase (ADP-forming) | ATP + L-glutamate + 5,6,7,8-Tetrahydrofolate -> ADP + proton + hydrogenphosphate + Tetrahydrofolyl-[Glu](2) | cytosol | 6.3.2.17 | 749520.3.630_11_19.peg | -
Formate-Tetrahydrofolate Ligase | ATP + Formate + 5,6,7,8-Tetrahydrofolate -> 10-Formyltetrahydrofolate + ADP + hydrogenphosphate | cytosol | 6.3.2.17 | HMPREF9522_RS07285 or E6A31_RS06310 [WP_002295854.1] | -
Folylpolyglutamate Synthetase (10Fthf) | 10-Formyltetrahydrofolate + ATP + 4 L-glutamate -> 10-formyltetrahydrofolate-[Glu](5) + ADP + 3 Water + proton + hydrogenphosphate | cytosol | 6.3.2.17 | HMPREF9522_RS06450 and HMPREF9522_RS06450 | -
Methenyltetrahydrofolate Cyclohydrolase | Water + 5,10-Methenyltetrahydrofolate <-> 10-Formyltetrahydrofolate + proton | cytosol | 3.5.4.9 | (E6A31_RS06310 [WP_002295854.1] or HMPREF9522_RS07285) or (HMPREF9522_RS15365 and HMPREF9522_RS15365) | -
Glutamate formiminotransferase (EC 2.1.2.5) @ Glutamate formyltransferase | 5-Formiminotetrahydrofolate + L-glutamate <-> N-Formimidoyl-L-glutamate + proton + 5,6,7,8-Tetrahydrofolate | cytosol | 2.1.2.5 | HMPREF9522_RS11855 or WP_002287372.1 | -
Glycine Cleavage System | Glycine + Nicotinamide adenine dinucleotide + 5,6,7,8-Tetrahydrofolate -> Carbon dioxide + 5,10-Methylenetetrahydrofolate + Nicotinamide adenine dinucleotide - reduced + Ammonium | cytosol | 2.1.2.10 | HMPREF9522_RS05470 or WP_002288010.1 | -
Methylenetetrahydrofolate Dehydrogenase (NADP) | 5,10-Methylenetetrahydrofolate + Nicotinamide adenine dinucleotide phosphate <-> 5,10-Methenyltetrahydrofolate + Nicotinamide adenine dinucleotide phosphate - reduced | cytosol | 1.5.1.5 | HMPREF9522_RS15365 and HMPREF9522_RS15365 | -
aminomethyltransferase | 5-formyltetrahydrofolate(2-) + proton <-> Water + 5,10-Methenyltetrahydrofolate | cytosol | - | HMPREF9522_RS05470 or WP_002288010.1 | -
rxn03005 | N2-Formyl-N1-(5-phospho-D-ribosyl)glycinamide + 2 proton + 5,6,7,8-Tetrahydrofolate <-> N1-(5-Phospho-D-ribosyl)glycinamide + Water + 5,10-Methenyltetrahydrofolate | cytosol | - | HMPREF9522_RS05470 or WP_002288010.1 | -
5-Methyltetrahydrofolate:NAD+ Oxidoreductase / Ec:1.5.1.20 | 5-Methyltetrahydrofolate + Nicotinamide adenine dinucleotide <-> 2 proton + 5,10-Methylenetetrahydrofolate + Nicotinamide adenine dinucleotide - reduced | cytosol | 1.5.1.20 | - | -
alkaline phosphatase (Dihydroneopterin) | 7,8-dihydroneopterin 3-triphosphate(4-) + 3 Water -> Dihydroneopterin + 2 proton + 3 hydrogenphosphate | cytosol | 3.1.3.1 | WP_002288584.1 or E6A31_RS02715 [WP_002293776.1] | -
Meso-diaminopimelate D-dehydrogenase | meso-2,6-Diaminoheptanedioate + Water + Nicotinamide adenine dinucleotide phosphate <-> proton + L-2-Amino-6-oxopimelate + Nicotinamide adenine dinucleotide phosphate - reduced + Ammonium | cytosol | 1.4.1.16 | 749520.3.387.peg | -
dihydropteroate synthase | 2-Amino-4-hydroxy-6-hydroxymethyl-7,8-dihydropteridine + 4-Aminobenzoate -> Dihydropteroate + Water | cytosol | 2.5.1.15 | aroA [WP_002289139.1] | -
dihydrofolate synthase | ATP + Dihydropteroate + L-glutamate -> ADP + 7,8-Dihydrofolate + proton + hydrogenphosphate | cytosol | 6.3.2.12 | 749520.3.630_11_19.peg | -
dihydrofolate reductase | 7,8-Dihydrofolate + Nicotinamide adenine dinucleotide phosphate <-> Folate + Nicotinamide adenine dinucleotide phosphate - reduced | cytosol | 1.5.1.3 | WP_002288392.1 or E6A31_RS08025 [WP_002296121.1] or E6A31_RS08325 [WP_002297192.1] or HMPREF9522_RS16435 or HMPREF9522_RS11490 or HMPREF9522_RS09350 or HMPREF9522_RS03890 | -
5-Formethyltetrahydrofolate Cyclo-Ligase | 5-formyltetrahydrofolate(2-) + ATP -> ADP + 5,10-Methenyltetrahydrofolate + hydrogenphosphate | cytosol | 6.3.3.2 | HMPREF9522_RS03865 or E6A31_RS08000 [WP_002289886.1] | -
GTP 7, 8-8, 9-Dihydrolase | GTP + Water -> Formamidopyrimidine nucleoside triphosphate | cytosol | 3.5.4.16 | ade [WP_002286185.1] or HMPREF9522_RS06340 | -
Formamidopyrimidine Nucleoside Triphosphate 7, 8-8, 9-Dihydrolase | Formamidopyrimidine nucleoside triphosphate + Water -> 2,5-Diaminopyrimidine nucleoside triphosphate + Formate + proton | cytosol | 3.5.4.16 | ade [WP_002286185.1] or HMPREF9522_RS06340 | -
GTP 7, 8-8, 9-Dihydrolase | 2,5-Diaminopyrimidine nucleoside triphosphate -> 2,5-Diamino-6-(5-triphosphoryl-3,4-trihydroxy-2-oxopentyl)- amino-4-oxopyrimidine | cytosol | 3.5.4.16 | ade [WP_002286185.1] or HMPREF9522_RS06340 | -
2-Amino-4-Hydroxy-6- (Erythro-1, 2, 3-Trihydroxypropyl) Dihydropteridine Triphosphate 7, 8-8, 9-Dihydrolase | 7,8-dihydroneopterin 3-triphosphate(4-) + Water -> 2,5-Diamino-6-(5-triphosphoryl-3,4-trihydroxy-2-oxopentyl)- amino-4-oxopyrimidine | cytosol | 3.5.4.16 | HMPREF9522_RS06340 or ade [WP_002286185.1] | -

Subsystem: Folate metabolism